Vitamin B6 metabolism in Roseburia sp. CAG:182 (metagenomic species pangenome msp_0237)
Subsystem of Gut microbiome atlas model msp_0237, a genome-scale metabolic model of Roseburia sp. CAG:182 (metagenomic species pangenome msp_0237). It holds 7 reactions.
The model file names no subsystems; reactions are grouped by the subsystem or pathway that their identifiers have in BiGG, VMH, KEGG or MetaCyc, so a group may be only a fragment of its pathway.

reaction | equation | compartment | EC | gene rule | PMID
ATP:pyridoxal 5'-phosphotransferase | ATP + Pyridoxal -> ADP + Pyridoxal phosphate | cytosol | 2.7.1.35 | - | -
ATP:pyridoxal 5'-phosphotransferase | ATP + Pyridoxol -> ADP + Pyridoxine phosphate | cytosol | 2.7.1.35 | - | -
ATP:pyridoxal 5'-phosphotransferase | ATP + PM -> ADP + Pyridoxamine phosphate | cytosol | 2.7.1.35 | - | -
O-Phospho-4-hydroxy-L-threonine:2-oxoglutarate aminotransferase | 2-Oxoglutarate + 4-(Phosphonooxy)-threonine <-> L-Glutamate + 2-Oxo-3-hydroxy-4-phosphobutanoate | cytosol | 2.6.1.52 | - | -
O-Phospho-4-hydroxy-L-threonine phospho-lyase (adding water) | H2O + 4-(Phosphonooxy)-threonine -> Phosphate + H+ + 4-Hydroxy-L-threonine | cytosol | 4.2.3.1 | - | -
NAD-dependent threonine 4-phosphate dehydrogenase | NAD + 4-(Phosphonooxy)-threonine <-> NADH + H+ + 2-Amino-3-oxo-4-phosphonooxybutyrate | cytosol | 1.1.1.262 | - | -
rxn05116 | H+ + 2-Amino-3-oxo-4-phosphonooxybutyrate -> CO2 + 3-Amino-2-oxopropyl phosphate | cytosol | - | - | -